KB18 (AGStecher/OMM12-Resource): TCA cycle VII (acetate-producers)
Organism: Acutalibacter muris
14 reactions and 2 genes.

reaction | equation | compartment | EC | gene rule | PMID
rxn00973_c0: citrate hydroxymutase | Citrate <-> Isocitrate | cytosol | 4.2.1.3, 4.2.1.4 | QQR29355_1 | -
rxn00198_c0: Isocitrate:NADP+ oxidoreductase (decarboxylating) | NADP + Isocitrate -> CO2 + 2-Oxoglutarate + NADPH | cytosol | 1.1.1.42 | QQR29354_1 | -
rxn01387_c0: Isocitrate:NADP+ oxidoreductase (decarboxylating) | NADP + Isocitrate <-> H+ + NADPH + Oxalosuccinate | cytosol | 1.1.1.42 | QQR29354_1 | -
rxn00199_c0: oxalosuccinate carboxy-lyase (2-oxoglutarate-forming) | H+ + Oxalosuccinate -> CO2 + 2-Oxoglutarate | cytosol | 1.1.1.42 | QQR29354_1 | -
rxn15278_c0: Isocitrate:NADP+ oxidoreductase | NADP + D-threo-Isocitric acid <-> H+ + NADPH + Oxalosuccinate | cytosol | 1.1.1.42 | QQR29354_1 | -
rxn15279_c0: Isocitrate:NADP+ oxidoreductase | NADP + D-erythro-Isocitric acid <-> H+ + NADPH + Oxalosuccinate | cytosol | 1.1.1.42 | QQR29354_1 | -
rxn01388_c0: isocitrate hydro-lyase (cis-aconitate-forming) | Isocitrate <-> H2O + cis-Aconitate | cytosol | 4.2.1.3, 4.2.1.4 | QQR29355_1 | -
rxn00974_c0: citrate hydro-lyase (cis-aconitate-forming) | Citrate <-> H2O + cis-Aconitate | cytosol | 4.2.1.3, 4.2.1.4 | QQR29355_1 | -
rxn15280_c0: isocitrate hydro-lyase (cis-aconitate-forming) | D-threo-Isocitric acid <-> H2O + cis-Aconitate | cytosol | 4.2.1.3, 4.2.1.4 | QQR29355_1 | -
rxn15281_c0: isocitrate hydro-lyase (cis-aconitate-forming) | D-erythro-Isocitric acid <-> H2O + cis-Aconitate | cytosol | 4.2.1.3, 4.2.1.4 | QQR29355_1 | -
rxn15171_c0: citrate hydroxymutase | Citrate <-> D-threo-Isocitric acid | cytosol | 4.2.1.3, 4.2.1.4 | QQR29355_1 | -
rxn15022_c0: Isocitrate:NADP+ oxidoreductase (decarboxylating) | NADP + D-threo-Isocitric acid -> CO2 + 2-Oxoglutarate + NADPH | cytosol | 1.1.1.42 | QQR29354_1 | -
rxn15172_c0: citrate hydroxymutase | Citrate <-> D-erythro-Isocitric acid | cytosol | 4.2.1.3, 4.2.1.4 | QQR29355_1 | -
rxn15023_c0: Isocitrate:NADP+ oxidoreductase (decarboxylating) | NADP + D-erythro-Isocitric acid -> CO2 + 2-Oxoglutarate + NADPH | cytosol | 1.1.1.42 | QQR29354_1 | -